One subsystem of EMBL GEMs Microbacterium paraoxydans DSM 15019, a genome-scale metabolic model of Microbacterium paraoxydans DSM 15019: 23 reactions and 37 genes.
The model file names no subsystems; reactions are grouped by the subsystem or pathway that their identifiers have in BiGG, VMH, KEGG or MetaCyc, so a group may be only a fragment of its pathway.

reaction | equation | compartment | EC | gene rule | PMID
Alcohol dehydrogenase (ethanol, NADP) | Ethanol + NADP+ ⇌ Acetaldehyde + H+ + NADPH | cytosol | 1.1.1.1, 1.1.1.184, 1.1.1.2 | WP_060921616.1 or AC5LWX_RS02380 [WP_060922375_1] or AC5LWX_RS04825 [WP_060922406_1] | -
Enolase | D-Glycerate 2-phosphate ⇌ H2O + Phosphoenolpyruvate | cytosol | 4.2.1.11 | WP_060921981.1 | -
Pyruvate kinase | ADP + H+ + Phosphoenolpyruvate → ATP + Pyruvate | cytosol | 2.7.1.40 | pyk [WP_025103472_1] or AC5LWX_RS09865 [WP_060921840_1] | -
L-lactate dehydrogenase | L-Lactate + NAD+ ⇌ H+ + NADH + Pyruvate | cytosol | 1.1.1.27 | AC5LWX_RS09450 [WP_060921835_1] | -
Pyruvate dehydrogenase | CoA + NAD+ + Pyruvate → Acetyl-CoA + CO2 + NADH | cytosol | 2.3.1.12 | WP_060921151.1 and WP_060921837.1 and WP_083370867.1 | -
Glucose 6 phosphate isomerase | Beta D glucose 6 phosphate ⇌ D-Fructose 6-phosphate | cytosol | 5.3.1.9 | - | -
Fructose 6-phosphate aldolase | D-Fructose 6-phosphate ⇌ Dihydroxyacetone + Glyceraldehyde 3-phosphate | cytosol | 4.1.2 | WP_060922361.1 | -
Fructose-bisphosphate aldolase | D-Fructose 1,6-bisphosphate ⇌ Dihydroxyacetone phosphate + Glyceraldehyde 3-phosphate | cytosol | 4.1.2.13 | fbaA [WP_060922696_1] or WP_060923605.1 | -
Triose-phosphate isomerase | Dihydroxyacetone phosphate ⇌ Glyceraldehyde 3-phosphate | cytosol | 5.3.1.1 | tpiA [WP_025105024_1] or WP_060921189.1 | -
Glyceraldehyde-3-phosphate dehydrogenase | Glyceraldehyde 3-phosphate + NAD+ + Phosphate ⇌ 3-Phospho-D-glyceroyl phosphate + H+ + NADH | cytosol | 1.2.1.59 | gap [WP_025105026_1] or WP_060923347.1 | -
Phosphoglycerate kinase | 3-Phospho-D-glycerate + ATP ⇌ 3-Phospho-D-glyceroyl phosphate + ADP | cytosol | 2.7.2.3 | WP_060921189.1 | -
Phosphofructokinase | ATP + D-Fructose 6-phosphate → ADP + D-Fructose 1,6-bisphosphate + H+ | cytosol | 2.7.1.11 | AC5LWX_RS06965 [WP_025103187_1] and WP_083370967.1 | -
Fructose-bisphosphatase | D-Fructose 1,6-bisphosphate + H2O → D-Fructose 6-phosphate + Phosphate | cytosol | 3.1.3.11 | WP_060920994.1 or glpX [WP_060922697_1] | -
Glucose-6-phosphate isomerase | D-Glucose 6-phosphate ⇌ D-Fructose 6-phosphate | cytosol | 5.3.1.9 | WP_060921902.1 | -
Glycine-cleavage complex | NAD+ + Dihydrolipolprotein → H+ + NADH + Lipoylprotein | cytosol | 1.8.1.4 | AC5LWX_RS00455 [WP_060922324_1] and WP_060923621.1 | -
Hexokinase (D-glucose:ATP) | ATP + D-Glucose → ADP + D-Glucose 6-phosphate + H+ | cytosol | 2.7.1.2 | AC5LWX_RS07655 [WP_060920977_1] or WP_082750180.1 or WP_083370942.1 or WP_083370966.1 or WP_083370975.1 | -
PEPCK re | GTP + Oxaloacetate → CO2 + GDP + Phosphoenolpyruvate | cytosol | 4.1.1.32 | WP_060923350.1 | -
Phosphoglycerate mutase | D-Glycerate 2-phosphate ⇌ 3-Phospho-D-glycerate | cytosol | 5.4.2.12 | AC5LWX_RS07100 [WP_025103212_1] or WP_060921437.1 or AC5LWX_RS12995 [WP_060921933_1] | -
1,4-alpha-glucan branching enzyme (glycogen -> bglycogen) | Glycogen → Branching glycogen | cytosol | 2.4.1.18 | WP_060922804.1 | -
Glycogen debranching enzyme (bglycogen -> glycogen) | Branching glycogen → Glycogen | cytosol | 2.4.1.18 | WP_060922072.1 | -
Glycogen phosphorylase | Glycogen + Phosphate → D-Glucose 1-phosphate | cytosol | - | WP_060922804.1 | -
Glucose-1-phosphate adenylyltransferase | ATP + D-Glucose 1-phosphate + H+ → ADPglucose + Diphosphate | cytosol | 2.7.7.27 | WP_060921777.1 or AC5LWX_RS09920 [WP_060921847_1] | -
Glycogen synthase (ADPGlc) | ADPglucose → ADP + Glycogen + H+ | cytosol | 2.4.1.21 | - | -

Subsystem: Glycolysis / Gluconeogenesis